One subsystem of Lactobacillus lindneri DSM 20690 = JCM 11027 (Tjmoutinho/Lactobacillus), a genome-scale metabolic model of Fructilactobacillus lindneri DSM 20690 = JCM 11027: 10 reactions and 11 genes.
The model file names no subsystems; reactions are grouped by the subsystem or pathway that their identifiers have in BiGG, VMH, KEGG or MetaCyc, so a group may be only a fragment of its pathway.

- ATP + L-Aspartate <-> ADP + 4-Phospho-L-aspartate in the cytosol. ATP:L-aspartate 4-phosphotransferase (EC 2.7.2.4), encoded by 1122148_._6_._peg_._1197.
- NADPH + H+ + 4-Phospho-L-aspartate -> NADP + Phosphate + L-Aspartate4-semialdehyde in the cytosol. L-Aspartate-4-semialdehyde:NADP+ oxidoreductase (phosphorylating) (EC 1.2.1.11), encoded by 1122148_._6_._peg_._1203 or 1122148_._6_._peg_._1203.
- NADP + Choline <-> NADPH + H+ + Betaine aldehyde in the cytosol. rxn12191 (EC 1.1.1.-, 1.1.1.1), encoded by 1122148_._6_._peg_._1150 or 1122148_._6_._peg_._963 or 1122148_._6_._peg_._964.
- NAD + Choline <-> NADH + H+ + Betaine aldehyde in the cytosol. choline dehydrogenase (EC 1.1.1.1), encoded by 1122148_._6_._peg_._1150 or 1122148_._6_._peg_._963 or 1122148_._6_._peg_._964.
- NAD + 3-Phosphoglycerate <-> NADH + H+ + 3-Phosphonooxypyruvate in the cytosol. 3-Phospho-D-glycerate:NAD+ 2-oxidoreductase (EC 1.1.1.95), encoded by 1122148_._6_._peg_._162.
- NAD + 1-Aminopropan-2-ol -> NADH + H+ + Aminoacetone in the cytosol. (R)-1-Aminopropan-2-ol:NAD+ oxidoreductase (EC 1.1.1.75), no gene assigned.
- H2O + O2 + Aminoacetone -> NH3 + H2O2 + 2-Oxopropanal in the cytosol. Aminoacetone:oxygen oxidoreductase(deaminating)(flavin-containing) (EC 1.4.3.21, 1.4.3.4), no gene assigned.
- H2O + Glycine + 5-10-Methylenetetrahydrofolate <-> L-Serine + Tetrahydrofolate in the cytosol. 5,10-Methylenetetrahydrofolate:glycine hydroxymethyltransferase (EC 2.1.2.1), encoded by 1122148_._6_._peg_._1003 or 1122148_._6_._peg_._639.
- L-Serine + Indoleglycerol phosphate -> H2O + L-Tryptophan + Glyceraldehyde3-phosphate in the cytosol. L-serine hydro-lyase [adding 1-C-(indol-3-yl)glycerol 3-phosphate; L-tryptophan and glyceraldehyde-3-phosphate-forming] (EC 4.2.1.20), encoded by 1122148_._6_._peg_._38 and 1122148_._6_._peg_._39.
- Tetrahydrofolate + S-Aminomethyldihydrolipoylprotein -> NH3 + 5-10-Methylenetetrahydrofolate + Dihydrolipolprotein in the cytosol. S-aminomethyldihydrolipoylprotein:(6S)-tetrahydrofolate aminomethyltransferase (ammonia-forming) (EC 2.1.2.10), encoded by 1122148_._6_._peg_._924.

Subsystem: Glycine, serine and threonine metabolism